Alanine, aspartate and glutamate metabolism in Methylocystis bryophila
Subsystem of mbry_add_bio_from_modelseed (xinlia/BuildGEM), a genome-scale metabolic model of Methylocystis bryophila. It holds 16 reactions.
The model file names no subsystems; reactions are grouped by the subsystem or pathway that their identifiers have in BiGG, VMH, KEGG or MetaCyc, so a group may be only a fragment of its pathway.

- L-Aspartate + ATP + Citrulline -> L-Argininosuccinate + PPi + AMP + 2 H+ in the cytosol. L-Citrulline:L-aspartate ligase (AMP-forming) (EC 6.3.4.5), no gene assigned.
- L-Argininosuccinate -> L-Arginine + Fumarate in the cytosol. 2-(Nomega-L-arginino)succinate arginine-lyase (fumarate-forming) (EC 4.3.2.1), no gene assigned.
- H2O + O2 + L-Aspartate -> H2O2 + NH3 + Oxaloacetate in the cytosol. L-Aspartic acid:oxygen oxidoreductase (deaminating) (EC 1.4.3.16, 1.4.3.2), no gene assigned.
- L-Alanine + Glyoxalate -> Pyruvate + Glycine in the cytosol. L-Alanine:glyoxylate aminotransferase (EC 2.6.1.44), no gene assigned.
- H2O + NAD + L-Alanine -> NADH + NH3 + Pyruvate + H+ in the cytosol. L-Alanine:NAD+ oxidoreductase (deaminating) (EC 1.4.1.1), no gene assigned.
- 4-Oxobutanoate + H2O + NAD -> NADH + Succinate + 2 H+ in the cytosol. Succinate-semialdehyde:NAD+ oxidoreductase (EC 1.2.1.16, 1.2.1.24), no gene assigned.
- 1-Pyrroline-5-carboxylate + 2 H2O + NAD <-> NADH + L-Glutamate + H+ in the cytosol. (S)-1-pyrroline-5-carboxylate:NAD+ oxidoreductase (EC 1.5.1.12), no gene assigned.
- ATP + NH3 + L-Glutamate -> ADP + Phosphate + L-Glutamine + H+ in the cytosol. L-Glutamate:ammonia ligase (ADP-forming) (EC 6.3.1.2), no gene assigned.
- L-Glutamine + H2O -> NH3 + L-Glutamate in the cytosol. L-Glutamine amidohydrolase (EC 3.5.1.2, 3.5.1.38, 6.3.5.4), no gene assigned.
- H2O + NAD + L-Glutamate <-> NADH + NH3 + 2-Oxoglutarate + H+ in the cytosol. L-Glutamate:NAD+ oxidoreductase (deaminating) (EC 1.4.1.2, 1.4.1.3, 1.4.1.4), no gene assigned.
- 2-Oxoglutarate + L-Aspartate -> L-Glutamate + Oxaloacetate in the cytosol. L-Aspartate:2-oxoglutarate aminotransferase (EC 2.6.1.1), no gene assigned.
- H2O + ATP + L-Aspartate + L-Glutamine <-> L-Asparagine + PPi + AMP + L-Glutamate + 2 H+ in the cytosol. L-aspartate:L-glutamine amido-ligase (AMP-forming) (EC 6.3.5.4), no gene assigned.
- NADP + 2 L-Glutamate -> NADPH + 2-Oxoglutarate + L-Glutamine + H+ in the cytosol. L-Glutamate:NADP+ oxidoreductase (transaminating) (EC 1.4.1.13), no gene assigned.
- L-Glutamine + D-fructose-6-phosphate -> D-Glucosamine phosphate + L-Glutamate in the cytosol. L-glutamine:D-fructose-6-phosphate isomerase (deaminating) (EC 2.6.1.16), no gene assigned.
- 2 H2O + NADP + 1-Pyrroline-5-carboxylate <-> NADPH + L-Glutamate + H+ in the cytosol. (S)-1-pyrroline-5-carboxylate:NADP+ oxidoreductase (EC 1.5.1.12), no gene assigned.
- H2O + NADP + 4-Oxobutanoate -> NADPH + Succinate + 2 H+ in the cytosol. Succinate-semialdehyde:NADP+ oxidoreductase (EC 1.2.1.16, 1.2.1.79), no gene assigned.